# Metabolic pathways - Methanocaldococcus lauensis SG7 (part 4 of 4)
KEGG pathway mesg01100
Organism: Methanocaldococcus lauensis SG7 (Prokaryotes > Archaea > Methanobacteriota > Methanocaldococcus)
Genes are placed on KEGG's reference pathway by orthology. The organism may not use every step.

## Further reactions
  Tetrahydrofolate + Acetyl-CoA <=> CO + 5-Methyltetrahydrofolate. Tetrahydrofolate + Acetyl-CoA <=> 5-Methyltetrahydrofolate + CoA + CO (R10243, EC 2.1.1.258, 2.3.1.169). Catalysed by acetyl-CoA decarbonylase/synthase, CODH/ACS complex subunit delta: cdhD; acetyl-CoA decarbonylase/synthase, CODH/ACS complex subunit gamma: cdhE.
  IMP <=> Inosine. IMP + H2O <=> Inosine + Orthophosphate (R01126, EC 3.1.3.5). Catalysed by 5'/3'-nucleotidase: surE (MLAUSG7_0517).
  AMP <=> Adenosine. AMP + H2O <=> Adenosine + Orthophosphate (R00183, EC 3.1.3.5). Catalysed by 5'/3'-nucleotidase: surE.
  ADP-glucose <=> Amylose. ADP-glucose + Amylose <=> ADP + Amylose (R02421, EC 2.4.1.21). Catalysed by starch synthase: glgA (MLAUSG7_0559).
  Pimelate <=> Pimeloyl-CoA. ATP + Pimelate + CoA <=> AMP + Diphosphate + Pimeloyl-CoA (R03209, EC 6.2.1.14). Catalysed by 6-carboxyhexanoate--CoA ligase: bioW (MLAUSG7_1138).
  7,8-Dihydroneopterin 3'-triphosphate <=> 6-Pyruvoyltetrahydropterin. 7,8-Dihydroneopterin 3'-triphosphate <=> 6-Pyruvoyltetrahydropterin + Triphosphate (R04286, EC 4.2.3.12). Catalysed by 6-pyruvoyltetrahydropterin/6-carboxytetrahydropterin synthase: queD.
  Ammonia <=> L-Glutamine. ATP + L-Glutamate + Ammonia <=> ADP + Orthophosphate + L-Glutamine (R00253, EC 6.3.1.2). Catalysed by glutamine synthetase: glnA (MLAUSG7_0822).
  L-Aspartate <=> beta-Alanine. L-Aspartate <=> beta-Alanine + CO2 (R00489, EC 4.1.1.11). Catalysed by tyrosine decarboxylase / aspartate 1-decarboxylase: mfnA.
  8-Amino-7-(carboxyamino)nonanoate <=> Dethiobiotin. 8-Amino-7-(carboxyamino)nonanoate + ATP <=> Dethiobiotin + ADP + Orthophosphate (R12934, EC 6.3.3.3). Catalysed by dethiobiotin synthetase: bioD.
  D-Glucose 1-phosphate <=> dTDP-glucose. dTTP + D-Glucose 1-phosphate <=> Diphosphate + dTDP-glucose (R02328, EC 2.7.7.24). Catalysed by UDP-N-acetylglucosamine diphosphorylase / glucose-1-phosphate thymidylyltransferase / UDP-N-acetylgalactosamine diphosphorylase / glucosamine-1-phosphate N-acetyltransferase / galactosamine-1-phosphate N-acetyltransferase: glmU.
  1D-myo-Inositol 3-phosphate <=> myo-Inositol. 1D-myo-Inositol 3-phosphate + H2O <=> myo-Inositol + Orthophosphate (R01187, EC 3.1.3.25). Catalysed by myo-inositol-1(or 4)-monophosphatase: suhB (MLAUSG7_1371).
  Dihydrolipoylprotein <=> Lipoylprotein. Dihydrolipoylprotein + NAD+ <=> Lipoylprotein + NADH + H+ (R03815, EC 1.8.1.4). Catalysed by dihydrolipoyl dehydrogenase: MLAUSG7_0733.
  UDP-alpha-D-galactose <=> UDP-glucose. UDP-glucose <=> UDP-alpha-D-galactose (R00291, EC 5.1.3.2). Catalysed by UDP-glucose 4-epimerase: MLAUSG7_0448.
  GMP <=> Guanosine. GMP + H2O <=> Guanosine + Orthophosphate (R01227, EC 3.1.3.5). Catalysed by 5'/3'-nucleotidase: surE.
  Phosphatidylserine <=> Phosphatidylethanolamine. Phosphatidylserine <=> Phosphatidylethanolamine + CO2 (R02055, EC 4.1.1.65). Catalysed by phosphatidylserine decarboxylase: asd (MLAUSG7_0294).
  L-Arogenate <=> L-Phenylalanine. L-Arogenate <=> L-Phenylalanine + H2O + CO2 (R00691, EC 4.2.1.51). Catalysed by prephenate dehydratase: pheA.
  Starch <=> D-Glucose 1-phosphate. Starch + Orthophosphate <=> Amylose + D-Glucose 1-phosphate (R02111, EC 2.4.1.1). Catalysed by glycogen phosphorylase: MLAUSG7_0079.
  D-Ribose 5-phosphate <=> 5-Phospho-alpha-D-ribose 1-diphosphate. ATP + D-Ribose 5-phosphate <=> AMP + 5-Phospho-alpha-D-ribose 1-diphosphate (R01049, EC 2.7.6.1). Catalysed by ribose-phosphate pyrophosphokinase: prs (MLAUSG7_0964).
  D-Ribose 5-phosphate + D-Glyceraldehyde 3-phosphate + L-Glutamine <=> Pyridoxal phosphate. D-Ribose 5-phosphate + D-Glyceraldehyde 3-phosphate + L-Glutamine <=> Pyridoxal phosphate + L-Glutamate + 3 H2O + Orthophosphate (R10089, EC 4.3.3.6). Catalysed by pyridoxal 5'-phosphate synthase pdxS subunit: pdxS (MLAUSG7_1011); pyridoxal 5'-phosphate synthase pdxT subunit: pdxT (MLAUSG7_0887).
  2-Oxoadipate <=> Glutaryl-CoA. 2-Oxoadipate + CoA + NAD+ <=> Glutaryl-CoA + CO2 + NADH + H+ (R01933, EC 1.2.1.-). Catalysed by dihydrolipoyl dehydrogenase: MLAUSG7_0733.
  L-Glutamate <=> L-Glutamine. L-Glutamine + H2O <=> L-Glutamate + Ammonia (R00256, EC 3.5.1.2, 6.3.5.5). Catalysed by carbamoyl-phosphate synthase small subunit: carA; phosphoribosylformylglycinamidine synthase subunit PurQ / glutaminase: purQ.
  (4R)-4-Hydroxy-2-oxoglutarate <=> L-erythro-4-Hydroxyglutamate. L-erythro-4-Hydroxyglutamate + 2-Oxoglutarate <=> (4R)-4-Hydroxy-2-oxoglutarate + L-Glutamate (R05052, EC 2.6.1.1). Catalysed by aspartate aminotransferase: MLAUSG7_0011.
  Ammonia <=> Hydroxylamine. Ammonia + NAD+ + H2O <=> Hydroxylamine + NADH + H+ (R00143, EC 1.7.99.1). Catalysed by hydroxylamine reductase: hcp (MLAUSG7_0246).
  Acetate <=> Acetyl-CoA. ATP + Acetate + CoA <=> ADP + Acetyl-CoA + Orthophosphate (R00229, EC 6.2.1.13). Catalysed by acetate---CoA ligase (ADP-forming): MLAUSG7_0866.
  Pyruvate <=> L-Cysteine. L-Cysteine + H2O <=> Hydrogen sulfide + Pyruvate + Ammonia (R00782, EC 4.4.1.28). Catalysed by L-cysteine desulfidase: MLAUSG7_0847.
  L-Cysteate <=> 3-Sulfopyruvate. L-Cysteate + 2-Oxoglutarate <=> 3-Sulfopyruvate + L-Glutamate (R02433, EC 2.6.1.1). Catalysed by aspartate aminotransferase: MLAUSG7_0011.
  3-Sulfinylpyruvate <=> 3-Sulfino-L-alanine. 3-Sulfino-L-alanine + 2-Oxoglutarate <=> 3-Sulfinylpyruvate + L-Glutamate (R02619, EC 2.6.1.1). Catalysed by aspartate aminotransferase: MLAUSG7_0011.
  Mercaptopyruvate <=> L-Cysteine. L-Cysteine + 2-Oxoglutarate <=> Mercaptopyruvate + Glutamate (R00896, EC 2.6.1.1). Catalysed by aspartate aminotransferase: MLAUSG7_0011.
  Phosphoenolpyruvate <=> Pyruvate. Nucleoside triphosphate + Pyruvate <=> NDP + Phosphoenolpyruvate (R02320, EC 2.7.1.40). Catalysed by pyruvate kinase: MLAUSG7_1372.
  Phosphoenolpyruvate <=> Enolpyruvoyl-2-diphospho-5'-guanosine. Phosphoenolpyruvate + GTP <=> Enolpyruvoyl-2-diphospho-5'-guanosine + Diphosphate (R12646, EC 2.7.7.105). Catalysed by 2-phospho-L-lactate/phosphoenolpyruvate guanylyltransferase: cofC.
  Enolpyruvoyl-2-diphospho-5'-guanosine <=> Dehydro coenzyme F420-0. Enolpyruvoyl-2-diphospho-5'-guanosine + 7,8-Didemethyl-8-hydroxy-5-deazariboflavin <=> GMP + Dehydro coenzyme F420-0 (R12648, EC 2.7.8.28). Catalysed by LPPG:FO 2-phospho-L-lactate transferase: cofD.
  2-Oxoglutarate <=> Succinyl-CoA. 2-Oxoglutarate + CoA + NAD+ <=> Succinyl-CoA + CO2 + NADH + H+ (R08549, EC 1.2.1.105). Catalysed by dihydrolipoyl dehydrogenase: MLAUSG7_0733.
  D-Glutamate <=> D-Glutamine. D-Glutamine + H2O <=> D-Glutamate + Ammonia (R01579, EC 3.5.1.2). Catalysed by phosphoribosylformylglycinamidine synthase subunit PurQ / glutaminase: purQ.
  5'-Methylthioadenosine <=> 5'-S-Methyl-5'-thioinosine. 5'-Methylthioadenosine + H2O <=> 5'-S-Methyl-5'-thioinosine + Ammonia (R09660, EC 3.5.4.31). Catalysed by 5-methylthioadenosine/S-adenosylhomocysteine deaminase: dadD (MLAUSG7_0496).
  5'-S-Methyl-5'-thioinosine <=> S-Methyl-5-thio-D-ribose 1-phosphate. 5'-S-Methyl-5'-thioinosine + Orthophosphate <=> Hypoxanthine + S-Methyl-5-thio-D-ribose 1-phosphate (R09668, EC 2.4.2.44). Catalysed by 5'-methylthioinosine phosphorylase: MLAUSG7_0815.
  Itaconate <=> Itaconyl-CoA. ATP + Itaconate + CoA <=> ADP + Orthophosphate + Itaconyl-CoA (R02404, EC 6.2.1.5). Catalysed by succinyl-CoA synthetase alpha subunit: sucD; succinyl-CoA synthetase beta subunit: sucC.
  D-Fructose 1,6-bisphosphate <=> 6-Deoxy-5-ketofructose 1-phosphate. Methylglyoxal + D-Fructose 1,6-bisphosphate <=> D-Glyceraldehyde 3-phosphate + 6-Deoxy-5-ketofructose 1-phosphate (R10049, EC 2.2.1.11). Catalysed by fructose-bisphosphate aldolase / 6-deoxy-5-ketofructose 1-phosphate synthase: MLAUSG7_0763.
  6-Deoxy-5-ketofructose 1-phosphate <=> 2-Amino-3,7-dideoxy-D-threo-hept-6-ulosonic acid. L-Aspartate 4-semialdehyde + 6-Deoxy-5-ketofructose 1-phosphate <=> 2-Amino-3,7-dideoxy-D-threo-hept-6-ulosonic acid + Hydroxypyruvaldehyde phosphate (R08568, EC 2.2.1.10). Catalysed by fructose-bisphosphate aldolase / 2-amino-3,7-dideoxy-D-threo-hept-6-ulosonate synthase: aroA.
  2-Amino-3,7-dideoxy-D-threo-hept-6-ulosonic acid <=> 3-Dehydroquinate. 2-Amino-3,7-dideoxy-D-threo-hept-6-ulosonic acid + H2O + NAD+ <=> 3-Dehydroquinate + Ammonia + NADH + H+ (R08569, EC 1.4.1.24). Catalysed by 3-dehydroquinate synthase II: aroB (MLAUSG7_1286).
  GDP <=> GTP. GTP + Pyruvate <=> GDP + Phosphoenolpyruvate (R00430, EC 2.7.1.40). Catalysed by pyruvate kinase: MLAUSG7_1372.
  GTP <=> 3',5'-Cyclic GMP. GTP <=> 3',5'-Cyclic GMP + Diphosphate (R00434, EC 4.6.1.1). Catalysed by adenylate cyclase, class 2: MLAUSG7_0477.
  GMP <=> Guanosine. ATP + Guanosine <=> ADP + GMP (R01228, EC 2.7.1.73). Catalysed by nucleoside kinase: MLAUSG7_0701.
  Xanthosine 5'-phosphate <=> Xanthosine. Xanthosine 5'-phosphate + H2O <=> Xanthosine + Orthophosphate (R02719, EC 3.1.3.5). Catalysed by 5'/3'-nucleotidase: surE.
  dGTP <=> dGMP. dGTP + H2O <=> dGMP + Diphosphate (R01855, EC 3.6.1.-). Catalysed by XTP/dITP diphosphohydrolase: MLAUSG7_0464.
  Deoxyguanosine <=> dGMP. dGMP + H2O <=> Deoxyguanosine + Orthophosphate (R01968, EC 3.1.3.5). Catalysed by 5'/3'-nucleotidase: surE.
  GTP <=> 2-Amino-5-formylamino-6-(5-phospho-D-ribosylamino)pyrimidin-4(3H)-one. GTP + 3 H2O <=> 2-Amino-5-formylamino-6-(5-phospho-D-ribosylamino)pyrimidin-4(3H)-one + 2 Orthophosphate (R07306, EC 3.5.4.29). Catalysed by GTP cyclohydrolase IIa: gch (MLAUSG7_0148).
  2-Amino-5-formylamino-6-(5-phospho-D-ribosylamino)pyrimidin-4(3H)-one <=> 2,5-Diamino-6-(5-phospho-D-ribosylamino)pyrimidin-4(3H)-one. 2-Amino-5-formylamino-6-(5-phospho-D-ribosylamino)pyrimidin-4(3H)-one + H2O <=> 2,5-Diamino-6-(5-phospho-D-ribosylamino)pyrimidin-4(3H)-one + Formate (R09374, EC 3.5.1.102). Catalysed by 2-amino-5-formylamino-6-ribosylaminopyrimidin-4(3H)-one 5'-monophosphate deformylase: arfB (MLAUSG7_0005).
  GTP <=> 7,8-Dihydroneopterin 2',3'-cyclic phosphate. GTP + H2O <=> 7,8-Dihydroneopterin 2',3'-cyclic phosphate + Formate + Diphosphate (R10348, EC 3.5.4.39). Catalysed by GTP cyclohydrolase IV: mptA (MLAUSG7_0263).
  7,8-Dihydroneopterin 2',3'-cyclic phosphate <=> Dihydroneopterin phosphate. 7,8-Dihydroneopterin 2',3'-cyclic phosphate + H2O <=> Dihydroneopterin phosphate (R10344, EC 3.1.4.56). Catalysed by 7,8-dihydroneopterin 2',3'-cyclic phosphate phosphodiesterase: mptB (MLAUSG7_0336).
  7,8-Dihydroneopterin 2',3'-cyclic phosphate <=> 7,8-Dihydroneopterin 2'-phosphate. 7,8-Dihydroneopterin 2',3'-cyclic phosphate + H2O <=> 7,8-Dihydroneopterin 2'-phosphate (R10345, EC 3.1.4.56). Catalysed by 7,8-dihydroneopterin 2',3'-cyclic phosphate phosphodiesterase: mptB.
  GTP <=> dGTP. GTP + Formate <=> dGTP + CO2 + H2O (R11633, EC 1.1.98.6). Catalysed by ribonucleoside-triphosphate reductase (formate): MLAUSG7_0328.
  AMP <=> Adenine. AMP + Diphosphate <=> Adenine + 5-Phospho-alpha-D-ribose 1-diphosphate (R00190, EC 2.4.2.7). Catalysed by adenine phosphoribosyltransferase: hpt (MLAUSG7_1446).
  ATP <=> 3',5'-Cyclic AMP. ATP <=> 3',5'-Cyclic AMP + Diphosphate (R00089, EC 4.6.1.1). Catalysed by adenylate cyclase, class 2: MLAUSG7_0477.
  dATP <=> dADP. dATP + Pyruvate <=> dADP + Phosphoenolpyruvate (R01138, EC 2.7.1.40). Catalysed by pyruvate kinase: MLAUSG7_1372.
  dADP <=> dAMP. ATP + dAMP <=> ADP + dADP (R01547, EC 2.7.4.3). Catalysed by adenylate kinase: adkA; adenylate kinase: MLAUSG7_0048.
  dAMP <=> Deoxyadenosine. dAMP + H2O <=> Deoxyadenosine + Orthophosphate (R02088, EC 3.1.3.5). Catalysed by 5'/3'-nucleotidase: surE.
  ATP <=> dATP. ATP + Formate <=> dATP + CO2 + H2O (R11634, EC 1.1.98.6). Catalysed by ribonucleoside-triphosphate reductase (formate): MLAUSG7_0328.
  1-(5'-Phosphoribosyl)-5-amino-4-imidazolecarboxamide <=> 5-Amino-4-imidazolecarboxyamide. 1-(5'-Phosphoribosyl)-5-amino-4-imidazolecarboxamide + Diphosphate <=> 5-Amino-4-imidazolecarboxyamide + 5-Phospho-alpha-D-ribose 1-diphosphate (R04378, EC 2.4.2.7). Catalysed by adenine phosphoribosyltransferase: hpt.
  IMP <=> Inosine. ATP + Inosine <=> ADP + IMP (R01131, EC 2.7.1.73). Catalysed by nucleoside kinase: MLAUSG7_0701.
  Hypoxanthine <=> Adenine. Adenine + H2O <=> Hypoxanthine + Ammonia (R01244, EC 3.5.4.2). Catalysed by adenine deaminase: ade (MLAUSG7_1231).
  2-Oxobutanoate <=> Propanoyl-CoA. 2 Oxidized ferredoxin + 2-Oxobutanoate + CoA <=> 2 Reduced ferredoxin + Propanoyl-CoA + CO2 + 2 H+ (R01199, EC 1.2.7.1). Catalysed by pyruvate ferredoxin oxidoreductase alpha subunit: porA; pyruvate ferredoxin oxidoreductase beta subunit: porB; pyruvate ferredoxin oxidoreductase delta subunit: porD; pyruvate ferredoxin oxidoreductase gamma subunit: porC.
  D-Fructose 1-phosphate <=> Glycerone phosphate. D-Fructose 1-phosphate <=> Glycerone phosphate + D-Glyceraldehyde (R02568, EC 4.1.2.13). Catalysed by fructose 1,6-bisphosphate aldolase/phosphatase: fbp; fructose-bisphosphate aldolase / 6-deoxy-5-ketofructose 1-phosphate synthase: MLAUSG7_0763; fructose-bisphosphate aldolase / 2-amino-3,7-dideoxy-D-threo-hept-6-ulosonate synthase: aroA.
  D-Fructose 1-phosphate <=> 6-Deoxy-5-ketofructose 1-phosphate. Methylglyoxal + D-Fructose 1-phosphate <=> D-Glyceraldehyde + 6-Deoxy-5-ketofructose 1-phosphate (R10050, EC 2.2.1.11). Catalysed by fructose-bisphosphate aldolase / 6-deoxy-5-ketofructose 1-phosphate synthase: MLAUSG7_0763.
  beta-D-Glucose <=> beta-D-Glucose 6-phosphate. beta-D-Glucose + ADP <=> beta-D-Glucose 6-phosphate + AMP (R09086, EC 2.7.1.147). Catalysed by ADP-dependent phosphofructokinase/glucokinase: pfkC.
  CMP <=> Cytidine. CMP + H2O <=> Cytidine + Orthophosphate (R00511, EC 3.1.3.5). Catalysed by 5'/3'-nucleotidase: surE.
  CMP <=> Cytidine. ATP + Cytidine <=> ADP + CMP (R00513, EC 2.7.1.213). Catalysed by nucleoside kinase: MLAUSG7_0701.
  CDP <=> CMP. ATP + CMP <=> ADP + CDP (R00512, EC 2.7.4.25). Catalysed by CMP/dCMP kinase: cmk (MLAUSG7_0567).
  dUDP <=> dUMP. ATP + dUMP <=> ADP + dUDP (R02098, EC 2.7.4.9). Catalysed by dTMP kinase: tmk.
  dUTP <=> UTP. UTP + Formate <=> dUTP + CO2 + H2O (R11635, EC 1.1.98.6). Catalysed by ribonucleoside-triphosphate reductase (formate): MLAUSG7_0328.
  dCTP <=> dUMP. dCTP + 2 H2O <=> dUMP + Diphosphate + Ammonia (R07307, EC 3.5.4.30). Catalysed by dCTP deaminase (dUMP-forming): dcd (MLAUSG7_0719).
  CTP <=> dCTP. CTP + Formate <=> dCTP + CO2 + H2O (R11636, EC 1.1.98.6). Catalysed by ribonucleoside-triphosphate reductase (formate): MLAUSG7_0328.
  L-Serine <=> 5,10-Methylenetetrahydromethanopterin. L-Serine + 5,6,7,8-Tetrahydromethanopterin <=> 5,10-Methylenetetrahydromethanopterin + Glycine + H2O (R09099, EC 2.1.2.1). Catalysed by glycine hydroxymethyltransferase: glyA.
  Protoporphyrin <=> Magnesium protoporphyrin. ATP + Protoporphyrin + Magnesium cation + H2O <=> ADP + Orthophosphate + Magnesium protoporphyrin + 2 H+ (R03877, EC 6.6.1.1). Catalysed by magnesium chelatase subunit I: MLAUSG7_0545.
  UMP <=> Uridine. UMP + H2O <=> Uridine + Orthophosphate (R00963, EC 3.1.3.5). Catalysed by 5'/3'-nucleotidase: surE.
  Riboflavin <=> FMN. CTP + Riboflavin <=> CDP + FMN (R08574, EC 2.7.1.161). Catalysed by riboflavin kinase, archaea type: ribK (MLAUSG7_0930).
  Thiamin diphosphate <=> Thiamin triphosphate. Thiamin diphosphate + ADP <=> Thiamin triphosphate + AMP (R11319, EC 2.7.4.3). Catalysed by adenylate kinase: adkA.
  Inositol 1-phosphate <=> myo-Inositol. Inositol 1-phosphate + H2O <=> myo-Inositol + Orthophosphate (R01185, EC 3.1.3.25). Catalysed by myo-inositol-1(or 4)-monophosphatase: suhB.
  L-Aspartate 4-semialdehyde <=> L-Homocysteine. Hydrogen sulfide + L-Aspartate 4-semialdehyde + 2 Reduced ferredoxin + 2 H+ <=> L-Homocysteine + H2O + 2 Oxidized ferredoxin (R12505, EC 2.8.1.16). Catalysed by L-aspartate semialdehyde sulfurtransferase: MLAUSG7_0883; L-aspartate semialdehyde sulfurtransferase ferredoxin: MLAUSG7_0884.
  Nicotinate D-ribonucleotide <=> Nicotinate D-ribonucleoside. Nicotinate D-ribonucleotide + H2O <=> Nicotinate D-ribonucleoside + Orthophosphate (R03346, EC 3.1.3.5). Catalysed by 5'/3'-nucleotidase: surE.
  NAD+ <=> NADP+. ATP + NAD+ <=> ADP + NADP+ (R00104, EC 2.7.1.23). Catalysed by NAD+ kinase: MLAUSG7_0055.
  dGDP <=> dGTP. dGTP + Pyruvate <=> dGDP + Phosphoenolpyruvate (R01858, EC 2.7.1.40). Catalysed by pyruvate kinase: MLAUSG7_1372.
  dCDP <=> dCMP. ATP + dCMP <=> ADP + dCDP (R01665, EC 2.7.4.25). Catalysed by CMP/dCMP kinase: cmk.
  Formylmethanofuran <=> Formate. Formylmethanofuran + H2O <=> Formate + Methanofuran (R08060, EC 1.2.7.12). Catalysed by formylmethanofuran dehydrogenase subunit A: fwdA; formylmethanofuran dehydrogenase subunit B: MLAUSG7_1066; formylmethanofuran dehydrogenase subunit C: fwdC; formylmethanofuran dehydrogenase subunit D: fwdD; 4Fe-4S ferredoxin: fwdE; 4Fe-4S ferredoxin: fwdF; 4Fe-4S ferredoxin: fwdG.
  Formate <=> CO2. Formate + Coenzyme F420 <=> CO2 + Reduced coenzyme F420 (R10797, EC 1.17.98.3). Catalysed by formate dehydrogenase (coenzyme F420) beta subunit: fdhB; formate dehydrogenase (coenzyme F420) alpha subunit: MLAUSG7_0307, MLAUSG7_0838.
  Links Coenzyme M + 5-Methyl-H4SPT and 2-(Methylthio)ethanesulfonate + Tetrahydrosarcinapterin. 5-Methyl-H4SPT + Coenzyme M + 2 Sodium cation(side 1) <=> Tetrahydrosarcinapterin + 2-(Methylthio)ethanesulfonate + 2 Sodium cation(side 2) (R12291, EC 7.2.1.4). Catalysed by tetrahydromethanopterin S-methyltransferase subunit A: mtrA; tetrahydromethanopterin S-methyltransferase subunit B: mtrB; tetrahydromethanopterin S-methyltransferase subunit C: mtrC; tetrahydromethanopterin S-methyltransferase subunit D: mtrD; tetrahydromethanopterin S-methyltransferase subunit E: mtrE; tetrahydromethanopterin S-methyltransferase subunit G: mtrG; tetrahydromethanopterin S-methyltransferase subunit H: mtrH.
  Indole <=> L-Tryptophan. L-Serine + Indole <=> L-Tryptophan + H2O (R00674, EC 4.2.1.20). Catalysed by tryptophan synthase alpha chain: trpA; tryptophan synthase beta chain: trpB.
  Thymidine <=> dTMP. dTMP + H2O <=> Thymidine + Orthophosphate (R01569, EC 3.1.3.5). Catalysed by 5'/3'-nucleotidase: surE.
  Coenzyme F420 <=> Coenzyme F420-3. ATP + Coenzyme F420 + L-Glutamate <=> ADP + Coenzyme F420-3 + Orthophosphate (R09401, EC 6.3.2.32). Catalysed by gamma-F420-2:alpha-L-glutamate ligase: cofF (MLAUSG7_0153).
  7,8-Diaminononanoate <=> 8-Amino-7-(carboxyamino)nonanoate. 7,8-Diaminononanoate + CO2 <=> 8-Amino-7-(carboxyamino)nonanoate (R12933, EC 6.3.3.3). Catalysed by dethiobiotin synthetase: bioD.
  Biotin <=> Biotinyl-5'-AMP. ATP + Biotin <=> Diphosphate + Biotinyl-5'-AMP (R01074, EC 6.3.4.15). Catalysed by BirA family transcriptional regulator, biotin operon repressor / biotin---[acetyl-CoA-carboxylase] ligase: MLAUSG7_1357.
  Biotinyl-5'-AMP <=> Holo-[carboxylase]. Biotinyl-5'-AMP + Apo-[carboxylase] <=> AMP + Holo-[carboxylase] (R05145, EC 6.3.4.15). Catalysed by BirA family transcriptional regulator, biotin operon repressor / biotin---[acetyl-CoA-carboxylase] ligase: MLAUSG7_1357.
  HCO3- <=> CO2. HCO3- + H+ <=> CO2 + H2O (R10092, EC 4.2.1.1). Catalysed by carbonic anhydrase: MLAUSG7_1466.
  Starch <=> Dextrin. Starch <=> Dextrin + Maltose (R02112, EC 3.2.1.1). Catalysed by alpha-amylase: MLAUSG7_0555.
  Maltodextrin <=> Maltose. Maltodextrin + H2O <=> Maltose (R11262, EC 3.2.1.1). Catalysed by alpha-amylase: MLAUSG7_0555.
  S-Adenosyl-L-homocysteine <=> S-Inosyl-L-homocysteine. S-Adenosyl-L-homocysteine + H2O <=> S-Inosyl-L-homocysteine + Ammonia (R00193, EC 3.5.4.28). Catalysed by 5-methylthioadenosine/S-adenosylhomocysteine deaminase: dadD.
  S-Inosyl-L-homocysteine <=> L-Homocysteine. S-Inosyl-L-homocysteine + H2O <=> Inosine + L-Homocysteine (R12588, EC 3.13.1.9). Catalysed by S-inosyl-L-homocysteine hydrolase: MLAUSG7_1343.
  Reduced FMN <=> Prenylated FMNH2. Dimethylallyl phosphate + Reduced FMN <=> Prenylated FMNH2 + Orthophosphate (R11225, EC 2.5.1.129). Catalysed by flavin prenyltransferase: ubiX.
  5,6,7,8-Tetrahydromethanopterin + Formaldehyde <=> 5,10-Methylenetetrahydromethanopterin. 5,6,7,8-Tetrahydromethanopterin + Formaldehyde <=> 5,10-Methylenetetrahydromethanopterin + H2O (R08058, EC 4.2.1.147). Catalysed by bifunctional enzyme Fae/Hps: fae-hps.
  Molybdoenzyme molybdenum cofactor <=> Guanylyl molybdenum cofactor. Molybdoenzyme molybdenum cofactor + GTP <=> Guanylyl molybdenum cofactor + Diphosphate (R11581, EC 2.7.7.77). Catalysed by molybdenum cofactor guanylyltransferase: mobA (MLAUSG7_0925).
  Propanoate <=> Propanoyl-CoA. ATP + Propanoate + CoA <=> ADP + Orthophosphate + Propanoyl-CoA (R00920, EC 6.2.1.13). Catalysed by acetate---CoA ligase (ADP-forming): MLAUSG7_0866.
  myo-Inositol 4-phosphate <=> myo-Inositol. myo-Inositol 4-phosphate + H2O <=> myo-Inositol + Orthophosphate (R01186, EC 3.1.3.25). Catalysed by myo-inositol-1(or 4)-monophosphatase: suhB.
  D-Glucose 6-phosphate <=> D-Fructose 6-phosphate (R00771, EC 5.3.1.9). Catalysed by glucose-6-phosphate isomerase: pgi.
  L-Fuculose 1-phosphate <=> Glycerone phosphate. L-Fuculose 1-phosphate <=> Glycerone phosphate + (S)-Lactaldehyde (R02262, EC 4.1.2.17). Catalysed by L-fuculose-phosphate aldolase: fucA.
  L-Asparagine <=> L-Aspartate. ATP + L-Aspartate + L-Glutamine + H2O <=> AMP + Diphosphate + L-Asparagine + L-Glutamate (R00578, EC 6.3.5.4). Catalysed by asparagine synthase (glutamine-hydrolysing): MLAUSG7_1442, MLAUSG7_1574.
  ITP <=> IDP. ITP + H2O <=> IDP + Orthophosphate (R00719, EC 3.6.1.73). Catalysed by inosine/xanthosine triphosphatase: MLAUSG7_0001.
  ITP <=> IMP. ITP + H2O <=> IMP + Diphosphate (R00720, EC 3.6.1.66). Catalysed by XTP/dITP diphosphohydrolase: MLAUSG7_0464.
  ITP <=> IDP. ATP + IDP <=> ADP + ITP (R00722, EC 2.7.4.6). Catalysed by nucleoside-diphosphate kinase: ndk.
  Deoxycytidine <=> dCMP. dCMP + H2O <=> Deoxycytidine + Orthophosphate (R01664, EC 3.1.3.5). Catalysed by 5'/3'-nucleotidase: surE.
  (S)-Lactaldehyde <=> (S)-Lactate. (S)-Lactaldehyde + NAD+ + H2O <=> (S)-Lactate + NADH + H+ (R01446, EC 1.2.1.22). Catalysed by lactaldehyde dehydrogenase: MLAUSG7_1164.
  Nicotinamide-beta-riboside <=> Nicotinamide D-ribonucleotide. Nicotinamide D-ribonucleotide + H2O <=> Nicotinamide-beta-riboside + Orthophosphate (R02323, EC 3.1.3.5). Catalysed by 5'/3'-nucleotidase: surE.
  Nicotinamide D-ribonucleotide <=> NAD+. ATP + Nicotinamide D-ribonucleotide <=> Diphosphate + NAD+ (R00137, EC 2.7.7.1). Catalysed by nicotinamide-nucleotide adenylyltransferase: MLAUSG7_0031.
  Deoxyuridine <=> dUMP. dUMP + H2O <=> Deoxyuridine + Orthophosphate (R02102, EC 3.1.3.5). Catalysed by 5'/3'-nucleotidase: surE.
  beta-D-Fructose 6-phosphate <=> alpha-D-Glucose 6-phosphate. alpha-D-Glucose 6-phosphate <=> beta-D-Fructose 6-phosphate (R02740, EC 5.3.1.9). Catalysed by glucose-6-phosphate isomerase: pgi.
  XTP <=> Xanthosine 5'-phosphate. XTP + H2O <=> Xanthosine 5'-phosphate + Diphosphate (R02720, EC 3.6.1.66). Catalysed by XTP/dITP diphosphohydrolase: MLAUSG7_0464.
  Reduced coenzyme F420 <=> Coenzyme F420. Coenzyme F420 + Hydrogen <=> Reduced coenzyme F420 (R03025, EC 1.12.98.1). Catalysed by coenzyme F420 hydrogenase subunit alpha: MLAUSG7_0242, frhA (MLAUSG7_1222); coenzyme F420 hydrogenase subunit beta: MLAUSG7_0244, MLAUSG7_0824, frhB (MLAUSG7_1219); coenzyme F420 hydrogenase subunit delta: frhD (MLAUSG7_1221), MLAUSG7_1548; coenzyme F420 hydrogenase subunit gamma: MLAUSG7_0243, frhG (MLAUSG7_1220).
  3'-AMP <=> Adenosine. 3'-AMP + H2O <=> Adenosine + Orthophosphate (R01562, EC 3.1.3.6). Catalysed by 5'/3'-nucleotidase: surE.
  3'-UMP <=> Uridine. 3'-UMP + H2O <=> Uridine + Orthophosphate (R01877, EC 3.1.3.6). Catalysed by 5'/3'-nucleotidase: surE.
  Carbamate <=> Carbamoyl phosphate. ATP + Carbamate <=> ADP + Carbamoyl phosphate (R01395, EC 6.3.5.5). Catalysed by carbamoyl-phosphate synthase small subunit: carA.
  Hydrogen selenide <=> Selenophosphoric acid. ATP + Hydrogen selenide + H2O <=> AMP + Selenophosphoric acid + Orthophosphate (R03595, EC 2.7.9.3). Catalysed by selenide, water dikinase: MLAUSG7_1435.
  Selenophosphoric acid <=> L-Selenocysteinyl-tRNA(Sec). L-Seryl-tRNA(Sec) + Selenophosphoric acid <=> L-Selenocysteinyl-tRNA(Sec) + Orthophosphate (R08219, EC 2.9.1.1). Catalysed by L-seryl-tRNA(Ser) seleniumtransferase: MLAUSG7_1314.
  Selenophosphoric acid <=> L-Selenocysteinyl-tRNA(Sec). O-Phosphoseryl-tRNA(Sec) + Selenophosphoric acid + H2O <=> L-Selenocysteinyl-tRNA(Sec) + 2 Orthophosphate (R08224, EC 2.9.1.2). Catalysed by O-phospho-L-seryl-tRNASec:L-selenocysteinyl-tRNA synthase: spcS (MLAUSG7_1606).
  Glutaminyl-tRNA <=> L-Glutamyl-tRNA(Gln). Glutaminyl-tRNA + L-Glutamate + Orthophosphate + ADP <=> L-Glutamyl-tRNA(Gln) + L-Glutamine + ATP + H2O (R03905, EC 6.3.5.7). Catalysed by aspartyl-tRNA(Asn)/glutamyl-tRNA(Gln) amidotransferase subunit A: gatA (MLAUSG7_0933); aspartyl-tRNA(Asn)/glutamyl-tRNA(Gln) amidotransferase subunit B: gatB (MLAUSG7_1316); glutamyl-tRNA(Gln) amidotransferase subunit E: gatE (MLAUSG7_1253); glutamyl-tRNA(Gln) amidotransferase subunit D: gatD (MLAUSG7_1254).
  3'-CMP <=> Cytidine. 3'-CMP + H2O <=> Cytidine + Orthophosphate (R02370, EC 3.1.3.6). Catalysed by 5'/3'-nucleotidase: surE.
  Selenohomocysteine <=> L-Selenomethionine. Selenohomocysteine + 5-Methyltetrahydropteroyltri-L-glutamate <=> L-Selenomethionine + Tetrahydropteroyltri-L-glutamate (R09365, EC 2.1.1.14). Catalysed by 5-methyltetrahydropteroyltriglutamate--homocysteine methyltransferase: metE.
  L-Selenomethionine <=> Selenomethionyl-tRNA(Met). ATP + L-Selenomethionine + tRNA(Met) <=> AMP + Diphosphate + Selenomethionyl-tRNA(Met) (R04773, EC 6.1.1.10). Catalysed by methionyl-tRNA synthetase: metG (MLAUSG7_1272).
  Guanosine 3'-phosphate <=> Guanosine. Guanosine 3'-phosphate + H2O <=> Guanosine + Orthophosphate (R02148, EC 3.1.3.6). Catalysed by 5'/3'-nucleotidase: surE.
  Cobalt-precorrin 3 <=> Cobalt-precorrin 4. Cobalt-precorrin 3 + S-Adenosyl-L-methionine <=> Cobalt-precorrin 4 + S-Adenosyl-L-homocysteine (R05809, EC 2.1.1.131). Catalysed by precorrin-3B C17-methyltransferase / cobalt-factor III methyltransferase: cbiH.
  (S)-2-Aminobutanoate <=> 2-Oxobutanoate. (S)-2-Aminobutanoate + 2-Oxoglutarate <=> 2-Oxobutanoate + L-Glutamate (R10991, EC 2.6.1.42). Catalysed by branched-chain amino acid aminotransferase: ilvE.

## Other genes on the map
  MLAUSG7_0926: ABC transporter related protein [K00400]
  MLAUSG7_1292: Methyl coenzyme M reductase system, component A2 [K00400]
  MLAUSG7_1204: Plasma-membrane proton-efflux P-type ATPase [K01535; EC 7.1.2.1]
  MLAUSG7_0462: Archaeal-type H+-ATPase subunit H [K02107]
  atpA (MLAUSG7_0456): V-type ATP synthase alpha chain [K02117; EC 7.1.2.2, 7.2.2.1]
  atpB (MLAUSG7_0455): V-type ATP synthase beta chain [K02118]
  atpC (MLAUSG7_0458): V-type ATP synthase subunit [K02119]
  atpD (MLAUSG7_0287): V-type ATP synthase subunit [K02120]
  atpE (MLAUSG7_0459): V-type ATP synthase subunit E [K02121]
  atpF (MLAUSG7_0457): V-type ATP synthase subunit F [K02122]
  atpI (MLAUSG7_0461): V-type ATP synthase subunit I [K02123]
  MLAUSG7_0460: putative ATPase proteolipid chain [K02124]
  mcrC (MLAUSG7_0355): Methyl-coenzyme M reductase I operon protein [K03421]
  mcrD (MLAUSG7_0356): Methyl-coenzyme M reductase I operon protein [K03422]
  MLAUSG7_1396: conserved protein of unknown function [K28013; EC 4.3.1.12]

## Modules complete in this genome
  Lysine biosynthesis, DAP aminotransferase pathway, aspartate => lysine (M00527)
  Valine/isoleucine biosynthesis, pyruvate => valine / 2-oxobutanoate => isoleucine (M00019)
  Tryptophan biosynthesis, chorismate => tryptophan (M00023)
  Coenzyme M biosynthesis (M00358)
  C10-C20 isoprenoid biosynthesis, bacteria (M00364)
  C10-C20 isoprenoid biosynthesis, archaea (M00365)
  Ornithine biosynthesis, glutamate => ornithine (M00028)
  Adenine ribonucleotide biosynthesis, IMP => ADP,ATP (M00049)
  Pyrimidine ribonucleotide biosynthesis, UMP => UDP/UTP,CDP/CTP (M00052)
  Polyamine biosynthesis, arginine => agmatine => putrescine => spermidine (M00133)
  Glycolysis, core module involving three-carbon compounds (M00002)
  PRPP biosynthesis, ribose-5P => PRPP (M00005)
  Glycolysis (Embden-Meyerhof pathway), glucose => pyruvate (M00001)
  Pentose phosphate pathway, non-oxidative phase, fructose-6P => ribose-5P (M00007)
  Threonine biosynthesis, aspartate => homoserine => threonine (M00018)
  F420 biosynthesis, archaea (M00378)
  Biotin biosynthesis, pimeloyl-ACP/CoA => biotin (M00123)
  Isoleucine biosynthesis, pyruvate => 2-oxobutanoate (M00535)
  Incomplete reductive citrate cycle, acetyl-CoA => oxoglutarate (M00620)
  Acetyl-CoA pathway, CO2 => acetyl-CoA (M00422)
  2-Oxocarboxylic acid chain extension, 2-oxoglutarate => 2-oxoadipate => 2-oxopimelate => 2-oxosuberate (M00608)
  Methanogenesis, CO2 => methane (M00567)
  V/A-type ATPase, prokaryotes (M00159)
  Biotin biosynthesis, BioW pathway, pimelate => pimeloyl-CoA => biotin (M00577)
  Pentose phosphate pathway, archaea, fructose-6P => ribose-5P (M00580)
  Leucine biosynthesis, 2-oxoisovalerate => 2-oxoisocaproate (M00432)
  Pyruvate oxidation, pyruvate => acetyl-CoA (M00307)
  C5 isoprenoid biosynthesis, mevalonate pathway, archaea (M00849)
  Arginine biosynthesis, ornithine => arginine (M00844)
  Molybdenum cofactor biosynthesis, GTP => molybdenum cofactor (M00880)
  Pentose bisphosphate pathway (nucleoside degradation), archaea, nucleoside/NMP => 3-PGA/glycerone phosphate (M00968)
  UDP-GlcNAc biosynthesis, prokaryotes, Fru-6P => UDP-GlcNAc (M00909)
  Pyridoxal phosphate biosynthesis, R5P + glyceraldehyde-3P + glutamine => pyridoxal-P (M00916)
  Methanofuran biosynthesis (M00935)
  Thiamine biosynthesis, archaea, AIR (+ NAD+) => TMP/TPP (M00896)
  Cobalamin biosynthesis, anaerobic, uroporphyrinogen III => sirohydrochlorin => cobyrinate a,c-diamide (M00924)
  UDP-GlcA/GalA biosynthesis, UDP-Glc => UDP-GlcA => UDP-GalA (M00999)
  UDP-ManNAcA biosynthesis, UDP-GlcNAc => UDP-ManNAcA (M01014)

## Related pathways
  Glycolysis / Gluconeogenesis; Citrate cycle (TCA cycle); Pentose phosphate pathway; Pentose and glucuronate interconversions; Fructose and mannose metabolism; Galactose metabolism; Ascorbate and aldarate metabolism; Fatty acid degradation; Oxidative phosphorylation; Arginine biosynthesis; Purine metabolism; Pyrimidine metabolism; Alanine, aspartate and glutamate metabolism; Glycine, serine and threonine metabolism; Monobactam biosynthesis; Cysteine and methionine metabolism; Valine, leucine and isoleucine degradation; Valine, leucine and isoleucine biosynthesis; Lysine biosynthesis; Lysine degradation; Arginine and proline metabolism; Histidine metabolism; Tyrosine metabolism; Phenylalanine metabolism; Tryptophan metabolism; Phenylalanine, tyrosine and tryptophan biosynthesis; Novobiocin biosynthesis; beta-Alanine metabolism; Selenocompound metabolism; D-Amino acid metabolism; Glutathione metabolism; Starch and sucrose metabolism; Amino sugar and nucleotide sugar metabolism; Streptomycin biosynthesis; Inositol phosphate metabolism; Glycerophospholipid metabolism; Pyruvate metabolism; Glyoxylate and dicarboxylate metabolism; Nitrotoluene degradation; Propanoate metabolism; Butanoate metabolism; C5-Branched dibasic acid metabolism; One carbon pool by folate; Methane metabolism; Carbon fixation by Calvin cycle; Other carbon fixation pathways; Thiamine metabolism; Riboflavin metabolism; Vitamin B6 metabolism; Nicotinate and nicotinamide metabolism; Pantothenate and CoA biosynthesis; Biotin metabolism; Lipoic acid metabolism; Folate biosynthesis; Porphyrin metabolism; Terpenoid backbone biosynthesis; Nitrogen metabolism; Sulfur metabolism; Biosynthesis of various plant secondary metabolites
